One subsystem of AGORA2 Klebsiella pneumoniae subsp pneumoniae KPNIH4, a genome-scale metabolic model of Klebsiella pneumoniae subsp pneumoniae KPNIH4, version 2.01: 12 reactions and 27 genes.
Reactions are grouped by the subsystem they have in other AGORA2 strains.

- S-Alkyl-L-cysteine S-oxide <-> 2-aminoacrylic acid + Alkyl sulfenate in the cytoplasm. S-Alkyl-L-cysteine S-oxide alkyl-sulfenate-lyase, encoded by WP_004150915.1 or WP_002882943.1 or KPNIH4_RS19640 or WP_004149836.1.
- 2 Aryl thiol + Hydroperoxide <-> H2O + alcohol + Oxidized thiol-containing reductant (R-S-S-R) in the cytoplasm. thiol-containing-reductant:hydroperoxide oxidoreductase, encoded by WP_002906030.1 or WP_002913805.1 or WP_002890386.1.
- Acetoacetate + Coenzyme M + NADP+ <-> CO2 + NADPH + 2-(2-Oxopropylthio)ethanesulfonate in the cytoplasm. 2-mercaptoethanesulfonate,acetoacetate:NADP+ oxidoreductase, encoded by WP_002898019.1.
- H2O + S-Methyl-3-phospho-1-thio-D-glycerate <-> H+ + S-Methyl-1-thio-D-glycerate + phosphate in the cytoplasm. S-Methyl-3-phospho-1-thio-D-glycerate phosphohydrolase, encoded by WP_002920257.1 or KPNIH4_RS20795.
- ATP + GTP + H2O + sulfate -> 5-adenylyl sulfate(2-) + GDP + phosphate + Diphosphate in the cytoplasm. Sulfate adenyltransferase (EC 2.7.7.4), encoded by (WP_002915160.1 or KPNIH4_RS26140) and KPNIH4_RS26135.
- 2-Oxoglutarate + O2 + Taurine -> Aminoacetaldehyde + CO2 + H+ + Sulfite + Succinate in the cytoplasm. Taurine dioxygenase (EC 1.14.11.17), encoded by KPNIH4_RS23865.
- 5 H+ + 3 NADPH + Sulfite -> 3 H2O + Hydrogen sulfide + 3 NADP+ in the cytoplasm. sulfite reductase (NADPH2) (EC 1.8.1.2), encoded by 1087443.3.302_15.peg or 1087443.3.303_15.peg or 1087443.3.304_14.peg.
- 2 Reduced glutathione + thiosulfate(2-) <-> Oxidized glutathione + Hydrogen sulfide + Sulfite in the cytoplasm. Thiosulfate thiol sulfurtransferase, encoded by WP_002908867.1.
- hydrogen cyanide + thiosulfate(2-) <-> H+ + Sulfite + thiocyanate in the cytoplasm. Thiosulfate Sulfurtransferase (EC 2.8.1.1), encoded by KPNIH4_RS20970.
- Reduced FMN + O2 + Taurine -> Aminoacetaldehyde + FMN + H2O + H+ + Sulfite in the cytoplasm. FMN-dependent monooxygenase taurine, encoded by KPNIH4_RS16460 or WP_002898293.1 or WP_004151832.1 or KPNIH4_RS23010 or WP_002915347.1 or KPNIH4_RS26310.
- H2O + Phosphoadenosine phosphosulfate + Reduced thioredoxin -> AMP + 2 H+ + phosphate + Sulfite + Oxidized thioredoxin in the cytoplasm. AMP,sulfite:thioredoxin-disulfide oxidoreductase(adenosine-5-phosphosulfate-forming) (EC 1.8.4.10), encoded by KPNIH4_RS26155 and unknown gene.
- H+ + NADPH + Oxidized thioredoxin <-> NADP+ + Reduced thioredoxin in the cytoplasm. Thioredoxin reductase (EC 1.8.1.9), encoded by KPNIH4_RS16225.

Genes: WP_004150915.1, WP_002882943.1, KPNIH4_RS19640, WP_004149836.1, WP_002906030.1, WP_002913805.1, WP_002890386.1, WP_002898019.1, WP_002920257.1, KPNIH4_RS20795, KPNIH4_RS26155, WP_002915160.1, KPNIH4_RS26140, KPNIH4_RS26135, 1087443.3.302_15.peg, 1087443.3.303_15.peg, 1087443.3.304_14.peg, KPNIH4_RS23865, KPNIH4_RS16460, WP_002898293.1, WP_004151832.1, KPNIH4_RS23010, WP_002915347.1, KPNIH4_RS26310, KPNIH4_RS20970, KPNIH4_RS16225, WP_002908867.1

Subsystem: Sulfur metabolism